AGORA2 Salmonella enterica subsp enterica serovar Enteritidis str 543463 40 18: Glutathione metabolism
Organism: Salmonella enterica subsp enterica serovar Enteritidis str 543463 40 18
8 reactions and 12 genes.

- L-3-Cyanoalanine + L-glutamate + H+ <-> gamma-Glutamyl-beta-cyanoalanine + H2O in the cytosol. (5-Glutamyl)-peptide:amino-acid 5-glutamyltransferase (EC 2.3.2.2), encoded by SEEE4018_RS31405. MetaNetX MNXR74185.
- L-3-Cyanoalanine + L-glutamate + 2 H+ -> gamma-Glutamyl-3-aminopropiononitrile + CO2 + H2O in the cytosol. (5-Glutamyl)-peptide:amino-acid 5-glutamyltransferase (EC 2.3.2.2), encoded by SEEE4018_RS31405. MetaNetX MNXR79647.
- L-cysteinylglycine + H2O -> L-cysteine + Glycine in the cytosol. Alanyl Aminopeptidase (Cys-Gly) (EC 3.4.11.1, 3.4.11.2, 3.4.11.23, 3.4.13.-, 3.4.13.18), encoded by SEEE4018_RS40550 or SEEE4018_RS28185 or SEEE4018_RS33160 or SEEE4018_RS44610 or SEEE4018_RS39340 or SEEE4018_RS29605 or (SEEE4018_RS39340 or SEEE4018_RS38385). Rhea 28786; KEGG R00899; MetaNetX MNXR95828.
- ATP + L-cysteine + L-glutamate -> ADP + gamma-L-Glutamyl-L-cysteine + H+ + phosphate in the cytosol. Gamma-Glutamylcysteine Synthetase (EC 6.3.2.2), encoded by SEEE4018_RS37650. Rhea 13288; KEGG R00894; MetaNetX MNXR100074.
- ATP + gamma-L-Glutamyl-L-cysteine + Glycine -> ADP + Reduced glutathione + H+ + phosphate in the cytosol. Glutathione Synthetase (EC 6.3.2.3), encoded by SEEE4018_RS36300. Rhea 13560; KEGG R00497; MetaNetX MNXR100450.
- 2 Reduced glutathione + Hydrogen peroxide -> Oxidized glutathione + 2 H2O in the cytosol. Glutathione Peroxidase (EC 1.11.1.9), encoded by SEEE4018_RS41735. MetaNetX MNXR2828.
- 2 Reduced glutathione + NADP+ <-> Oxidized glutathione + H+ + NADPH in the cytosol. glutathione disulfide reductase (EC 1.8.1.7), encoded by SEEE4018_RS31630. MetaNetX MNXR2826.
- L-cysteinylglycine + L-glutamate -> Reduced glutathione + H2O in the cytosol. Gamma-glutamyltransferase (EC 2.3.2.2), encoded by SEEE4018_RS31405. MetaNetX MNXR31648.